One subsystem of AGORA2 Roseburia nov ERR1022344, a genome-scale metabolic model of Roseburia nov ERR1022344, version 2.01: 3 reactions and 6 genes.

- AMP + FAD + 2 H+ + Sulfite ⇌ 5-adenylyl sulfate(2-) + FADH2 in the cytosol. AMP,sulfite:(FAD) oxidoreductase (EC 1.8.99.2), encoded by ERR1022344.contigs.RAST.CDS.778 and ERR1022344.contigs.RAST.CDS.777. MetaNetX MNXR85785.
- ATP + GTP + H2O + sulfate → 5-adenylyl sulfate(2-) + GDP + phosphate + Diphosphate in the cytosol. Sulfate adenyltransferase (EC 2.7.7.4), encoded by ERR1022344.contigs.RAST.CDS.776 and ERR1022344.contigs.RAST.CDS.775. MetaNetX MNXR69878.
- H+ + NADPH + Oxidized thioredoxin ⇌ NADP+ + Reduced thioredoxin in the cytosol. Thioredoxin reductase (EC 1.8.1.9), encoded by ERR1022344.contigs.RAST.CDS.762 or ERR1022344.contigs.RAST.CDS.217. MetaNetX MNXR84310.

Subsystem: Sulfur metabolism